Valine, leucine and isoleucine degradation in an organism or community that the file does not name
Subsystem of SRR9275315.asm1 (Gibbons-Lab/2021_microbiome_course_data), a genome-scale metabolic model of an organism or community that the file does not name. It holds 8 reactions and 8 genes.
The model file names no subsystems; reactions are grouped by the subsystem or pathway that their identifiers have in BiGG, VMH, KEGG or MetaCyc, so a group may be only a fragment of its pathway.

1. 2 Methylprop 2 enoyl CoA  2 Methylbut 2 enoyl CoA (ECOAH9ir), EC 4.2.1.17
   Trans-2-Methylbut-2-enoyl-CoA + H2O => (S)-3-Hydroxy-2-methylbutyryl-CoA  (cytosol)
   Genes: k141_51_16

2. 3 hydroxyacyl CoA dehydrogenase  2 Methylacetoacetyl CoA (HACD9), EC 1.1.1.178, 1.1.1.35
   (S)-3-Hydroxy-2-methylbutyryl-CoA + NAD+ <=> 2-Methyl-3-acetoacetyl-CoA + H+ + NADH  (cytosol)
   Genes: k141_283_32

3. 2-Methylacetyl-CoA thiolase (MACCOAT), EC 2.3.1.16, 2.3.1.9
   2-Methyl-3-acetoacetyl-CoA + CoA => Acetyl-CoA + Propanoyl-CoA  (cytosol)

4. Methylcrotonoyl-CoA carboxylase (MCCC), EC 6.4.1.4
   3-Methylbut-2-enoyl-CoA + ATP + Bicarbonate => 3-Methylglutaconyl-CoA + ADP + H+ + Phosphate  (cytosol)
   Genes: k141_38_15 or (k141_38_15 and k141_38_17)

5. Methylglutaconyl-CoA hydratase (MGCH), EC 4.2.1.18
   3-Methylglutaconyl-CoA + H2O <=> Hydroxymethylglutaryl CoA  (cytosol)

6. 2-oxoisovalerate dehydrogenase (acylating; 4-methyl-2-oxopentaoate) (OIVD1r), EC 1.2.1.25
   4-Methyl-2-oxopentanoate + CoA + NAD+ <=> CO2 + Isovaleryl-CoA + NADH  (cytosol)
   Genes: (k141_224_53 and k141_404_12) or (k141_278_13 and k141_404_12) or (k141_404_12 and k141_404_13) or (k141_224_53 and k141_404_12 and k141_404_13) or (k141_278_13 and k141_404_12 and k141_404_13)

7. 2-oxoisovalerate dehydrogenase (acylating; 3-methyl-2-oxobutanoate) (OIVD2), EC 1.2.1.25
   3-Methyl-2-oxobutanoate + CoA + NAD+ => CO2 + Isobutyryl-CoA + NADH  (cytosol)
   Genes: (k141_224_53 and k141_404_12) or (k141_278_13 and k141_404_12) or (k141_404_12 and k141_404_13) or (k141_224_53 and k141_404_12 and k141_404_13) or (k141_278_13 and k141_404_12 and k141_404_13)

8. 2-oxoisovalerate dehydrogenase (acylating; 3-methyl-2-oxopentanoate) (OIVD3), EC 1.2.1.25
   (S)-3-Methyl-2-oxopentanoate + CoA + NAD+ => 2-Methylbutanoyl-CoA + CO2 + NADH  (cytosol)
   Genes: (k141_224_53 and k141_404_12) or (k141_278_13 and k141_404_12) or (k141_404_12 and k141_404_13) or (k141_224_53 and k141_404_12 and k141_404_13) or (k141_278_13 and k141_404_12 and k141_404_13)